140407_iJO1366_reduced_DM (dmccloskey/SBaaS): Purine and Pyrimidine Biosynthesis
Organism: Escherichia coli str. K-12 substr. MG1655
11 reactions and 4 genes.

1. CTP synthase (glutamine) (CTPS2), EC 6.3.4.2
   L-Glutamine + H2O + UTP + ATP → Phosphate + ADP + 2 H+ + CTP + L-Glutamate  (cytoplasm)
   Genes: pyrG [b2780]

2. UMPSYN_aerobic
   Carbamoyl phosphate + 5-Phospho-alpha-D-ribose 1-diphosphate + H+ + L-Aspartate + Ubiquinone-8 → UMP + CO2 + Ubiquinol-8 + Phosphate + Diphosphate + H2O  (cytoplasm)

3. phosphoribosylglycinamide formyltransferase (GARFT), EC 2.1.2.2
   10-Formyltetrahydrofolate + N1-(5-Phospho-D-ribosyl)glycinamide → N2-Formyl-N1-(5-phospho-D-ribosyl)glycinamide + H+ + 5,6,7,8-Tetrahydrofolate  (cytoplasm)
   Genes: purN [b2500]

4. GARFT_reverse
   N2-Formyl-N1-(5-phospho-D-ribosyl)glycinamide + H+ + 5,6,7,8-Tetrahydrofolate → 10-Formyltetrahydrofolate + N1-(5-Phospho-D-ribosyl)glycinamide  (cytoplasm)
   Genes: purN [b2500]

5. IMPSYN_3
   5-Amino-1-(5-Phospho-D-ribosyl)imidazole-4-carboxamide + 10-Formyltetrahydrofolate → H2O + IMP + 5,6,7,8-Tetrahydrofolate  (cytoplasm)

6. imp_to_gmp
   L-Glutamine + 2 H2O + Nicotinamide adenine dinucleotide + IMP + ATP → Nicotinamide adenine dinucleotide - reduced + GMP + Diphosphate + AMP + 3 H+ + L-Glutamate  (cytoplasm)

7. GMP reductase (GMPR), EC 1.7.1.7
   Nicotinamide adenine dinucleotide phosphate - reduced + 2 H+ + GMP → IMP + Ammonium + Nicotinamide adenine dinucleotide phosphate  (cytoplasm)
   Genes: guaC [b0104]

8. imp_to_amp
   L-Aspartate + IMP + GTP → GDP + Phosphate + Fumarate + 2 H+ + AMP  (cytoplasm)

9. GAR transformylase-T (GART), EC 2.1.2, 2.1.2.-
   Formate + ATP + N1-(5-Phospho-D-ribosyl)glycinamide → Phosphate + ADP + N2-Formyl-N1-(5-phospho-D-ribosyl)glycinamide + H+  (cytoplasm)
   Genes: purT [b1849]

10. IMPSYN_1
   2 L-Glutamine + 2 H2O + 5-Phospho-alpha-D-ribose 1-diphosphate + Glycine + N2-Formyl-N1-(5-phospho-D-ribosyl)glycinamide + 3 ATP → 3 Phosphate + 5-amino-1-(5-phospho-D-ribosyl)imidazole + 4 H+ + 3 ADP + Diphosphate + N1-(5-Phospho-D-ribosyl)glycinamide + 2 L-Glutamate  (cytoplasm)

11. IMPSYN_2
   5-amino-1-(5-phospho-D-ribosyl)imidazole + 2 ATP + Bicarbonate + L-Aspartate → Fumarate + 2 ADP + 5-Amino-1-(5-Phospho-D-ribosyl)imidazole-4-carboxamide + 2 H+ + 2 Phosphate  (cytoplasm)

Genes: pyrG, purN, purT, guaC